One subsystem of Path2Models BMID000000142484, a genome-scale metabolic model of Chlamydia trachomatis D/SotonD5: 3 reactions and 6 genes.
The model assigns no subsystems; reactions are grouped by the KEGG pathway of their KEGG reaction, so a group may be only a fragment of its pathway. Arrows are two-way because the pipeline did not curate directions.

1. Acetyl-CoA:carbon-dioxide ligase (ADP-forming), EC 6.4.1.2
   H(+) + malonyl-CoA(5-) + ADP + phosphate <=> acetyl-CoA(4-) + ATP + bicarbonate  (intracellular)
   Genes: SOTOND5_00125 or SOTOND5_00126 or SOTOND5_00274 or SOTOND5_00302

2. Succinate:CoA ligase (ADP-forming), EC 6.2.1.4, 6.2.1.5
   ADP + phosphate + succinyl-CoA(5-) <=> CoA + succinate(2-) + ATP  (intracellular)
   Genes: SOTOND5_00877 or SOTOND5_00878

3. Succinate:CoA ligase (GDP-forming), EC 6.2.1.4
   H(+) + CoA + succinate(2-) + GTP <=> GDP(2-) + phosphate + succinyl-CoA(5-)  (intracellular)
   Genes: SOTOND5_00877 or SOTOND5_00878

Subsystem: Propanoate metabolism